One subsystem of W295_S160.asm1 (Gibbons-Lab/2023_cdiff_venturelli), a genome-scale metabolic model of an organism or community that the file does not name: 66 reactions and 71 genes.
The model file names no subsystems; reactions are grouped by the subsystem or pathway that their identifiers have in BiGG, VMH, KEGG or MetaCyc, so a group may be only a fragment of its pathway.

1. Arbutin 6-phosphate glucohydrolase, EC 3.2.1.86
   Arbutin 6-phosphate + H2O -> D-Glucose 6-phosphate + Hydroquinone  (cytosol)
   Genes: W295_S160_k141_103_102 or W295_S160_k141_103_119 or W295_S160_k141_103_82 or (W295_S160_k141_103_102 and W295_S160_k141_103_247)

2. Phosphoglucomutase, EC 5.4.2.2, 5.4.2.5, 5.4.2.8
   D-Glucose 1-phosphate <-> D-Glucose 6-phosphate  (cytosol)
   Genes: W295_S160_k141_103_272

3. Acetyl-CoA:acetoacetyl-CoA transferase, EC 2.8.3.8, 2.8.3.9
   Acetoacetate + Acetyl-CoA -> Acetoacetyl-CoA + Acetate  (cytosol)
   Genes: W295_S160_k141_8_43 and W295_S160_k141_8_44

4. N-acetylmuramate 6-phosphate hydrolase, EC 4.2.1.126
   N-acetylmuramate 6-phosphate + H2O -> N-Acetyl-D-glucosamine 6-phosphate + D-Lactate  (cytosol)
   Genes: W295_S160_k141_103_151

5. N-acetylglucosamine-6-phosphate deacetylase, EC 3.5.1.25
   N-Acetyl-D-glucosamine 6-phosphate + H2O -> Acetate + D-Glucosamine 6-phosphate  (cytosol)
   Genes: W295_S160_k141_126_25 or W295_S160_k141_90_38

6. Glucosamine-6-phosphate deaminase, EC 3.5.99.6
   D-Glucosamine 6-phosphate + H2O -> D-Fructose 6-phosphate + Ammonium  (cytosol)
   Genes: W295_S160_k141_126_24

7. D-fructose 6-phosphate phosphatase
   D-Fructose 6-phosphate + H2O -> D-Fructose + Phosphate  (cytosol)
   Genes: W295_S160_k141_151_23 or W295_S160_k141_8_373

8. Hexokinase (D-fructose:ATP), EC 2.7.1.1, 2.7.1.4
   ATP + D-Fructose -> ADP + D-Fructose 6-phosphate + H+  (cytosol)
   Genes: W295_S160_k141_89_94

9. Mannitol-1-phosphate 5-dehydrogenase, EC 1.1.1.17
   D-Mannitol 1-phosphate + NAD+ <-> D-Fructose 6-phosphate + H+ + NADH  (cytosol)
   Genes: W295_S160_k141_8_401

10. Mannose-6-phosphate isomerase, EC 5.3.1.8
   D-Mannose 6-phosphate <-> D-Fructose 6-phosphate  (cytosol)
   Genes: W295_S160_k141_8_233

11. Sorbitol-6-phosphate dehydrogenase, EC 1.1.1.140
   NAD+ + D-Sorbitol 6-phosphate <-> D-Fructose 6-phosphate + H+ + NADH  (cytosol)
   Genes: W295_S160_k141_8_579

12. Xylose isomerase, EC 5.3.1.5
   D-Glucose <-> D-Fructose  (cytosol)
   Genes: W295_S160_k141_103_134 or W295_S160_k141_125_166

13. N-acetylmannosamine 6-phosphate epimerase, EC 5.1.3.9
   N-Acetyl-D-mannosamine 6-phosphate <-> N-Acetyl-D-glucosamine 6-phosphate  (cytosol)
   Genes: W295_S160_k141_120_170

14. N-Acetylneuraminate lyase, EC 4.1.3.3
   N-Acetylneuraminate -> N-Acetyl-D-mannosamine + Pyruvate  (cytosol)
   Genes: W295_S160_k141_120_169

15. N-acetyl-D-mannosamine kinase, EC 2.7.1.60
   N-Acetyl-D-mannosamine + ATP -> N-Acetyl-D-mannosamine 6-phosphate + ADP + H+  (cytosol)
   Genes: W295_S160_k141_120_118

16. Adenosine hydrolase, EC 3.2.2.1, 3.2.2.7, 3.2.2.8
   Adenosine + H2O -> Adenine + D-Ribose  (cytosol)
   Genes: W295_S160_k141_137_38

17. Ribokinase, EC 2.7.1.15
   ATP + D-Ribose -> ADP + H+ + Alpha-D-Ribose 5-phosphate  (cytosol)
   Genes: W295_S160_k141_26_92

18. Phosphopentomutase, EC 5.4.2.2, 5.4.2.7
   Alpha-D-Ribose 1-phosphate <-> Alpha-D-Ribose 5-phosphate  (cytosol)
   Genes: W295_S160_k141_52_128

19. Ribose 5-phosphate phosphatase
   H2O + Alpha-D-Ribose 5-phosphate -> Phosphate + D-Ribose  (cytosol)
   Genes: W295_S160_k141_151_23 or W295_S160_k141_8_373

20. Alcohol dehydrogenase (glycerol), EC 1.1.1.21, 1.1.1.72
   D-Glyceraldehyde + H+ + NADH <-> Glycerol + NAD+  (cytosol)
   Genes: W295_S160_k141_103_185 or W295_S160_k141_103_225 or W295_S160_k141_103_287 or W295_S160_k141_125_20 or W295_S160_k141_26_67

21. Aldehyde dehydrogenase (butanal, NAD)
   Butanal + H2O + NAD+ -> Butyrate (n-C4:0) + 2 H+ + NADH  (cytosol)

22. Acetyl-CoA:butyrate-CoA transferase, EC 2.8.3.8
   Acetyl-CoA + Butyrate (n-C4:0) -> Acetate + Butanoyl-CoA  (cytosol)
   Genes: W295_S160_k141_8_43 and W295_S160_k141_8_44

23. Altronate hydrolase, EC 4.2.1.7
   D-Altronate -> 2-Dehydro-3-deoxy-D-gluconate + H2O  (cytosol)
   Genes: W295_S160_k141_103_189 or W295_S160_k141_103_257

24. 2-dehydro-3-deoxygluconokinase, EC 2.7.1.178, 2.7.1.45
   2-Dehydro-3-deoxy-D-gluconate + ATP -> 2-Dehydro-3-deoxy-D-gluconate 6-phosphate + ADP + H+  (cytosol)
   Genes: W295_S160_k141_122_6

25. L-arabinose isomerase, EC 5.3.1.4, 5.3.1.5
   L-Arabinose <-> L-Ribulose  (cytosol)

26. L-ribulokinase (L-ribulose), EC 2.7.1.16
   ATP + L-Ribulose -> ADP + H+ + L-Ribulose 5-phosphate  (cytosol)

27. L-ribulose-phosphate 4-epimerase, EC 5.1.3.4
   L-Ribulose 5-phosphate <-> D-Xylulose 5-phosphate  (cytosol)
   Genes: W295_S160_k141_120_206

28. 6-phospho-beta-glucosidase
   6-Phospho-beta-D-glucosyl-(1,4)-D-glucose + H2O -> D-Glucose 6-phosphate + D-Glucose  (cytosol)
   Genes: W295_S160_k141_103_102 or W295_S160_k141_103_119

29. 3,5-cyclic-nucleotide phosphodiesterase
   Cyclic diguanosine monophosphate + H2O -> 5-Phosphoguanylyl(3->5)guanosine + H+  (cytosol)
   Genes: W295_S160_k141_124_19 or W295_S160_k141_146_8 or W295_S160_k141_8_568 or W295_S160_k141_8_57 or W295_S160_k141_98_24

30. Diacetylchitobiose-6-phosphate hydrolase
   Diacetylchitobiose-6-phosphate + H2O -> N-Acetyl-D-glucosamine 6-phosphate + N-Acetyl-D-glucosamine  (cytosol)
   Genes: W295_S160_k141_103_248

31. Deoxyribokinase, EC 2.7.1.15
   ATP + Deoxyribose -> 2-Deoxy-D-ribose 5-phosphate + ADP + H+  (cytosol)
   Genes: W295_S160_k141_26_92

32. Deoxyribose-phosphate aldolase, EC 4.1.2.4
   2-Deoxy-D-ribose 5-phosphate -> Acetaldehyde + Glyceraldehyde 3-phosphate  (cytosol)
   Genes: W295_S160_k141_34_3

33. Aldehyde dehydrogenase (acetaldehyde, NAD), EC 1.2.1.3, 1.2.1.5
   Acetaldehyde + H2O + NAD+ -> Acetate + 2 H+ + NADH  (cytosol)
   Genes: W295_S160_k141_120_131

34. Tagatose-bisphosphate aldolase, EC 4.1.2.40
   D-Tagatose 1,6-biphosphate <-> Dihydroxyacetone phosphate + Glyceraldehyde 3-phosphate  (cytosol)
   Genes: W295_S160_k141_103_124 or W295_S160_k141_90_33

35. L-fuculose 1-phosphate aldolase, EC 4.1.2.17
   L-Fuculose 1-phosphate <-> Dihydroxyacetone phosphate + L-Lactaldehyde  (cytosol)
   Genes: W295_S160_k141_120_205 or W295_S160_k141_131_15

36. Lactaldehyde dehydrogenase, EC 1.2.1.22
   H2O + L-Lactaldehyde + NAD+ -> 2 H+ + L-Lactate + NADH  (cytosol)
   Genes: W295_S160_k141_120_131

37. Lacaldehyde reductase (S-propane-1,2-diol forming), EC 1.1.1.77
   H+ + L-Lactaldehyde + NADH <-> (S)-Propane-1,2-diol + NAD+  (cytosol)
   Genes: W295_S160_k141_26_67

38. D-fructose 1-phosphate phosphatase
   D-Fructose 1-phosphate + H2O -> D-Fructose + Phosphate  (cytosol)
   Genes: W295_S160_k141_151_23 or W295_S160_k141_8_373

39. Fructose-1-phosphate kinase, EC 2.7.1.56
   ATP + D-Fructose 1-phosphate -> ADP + D-Fructose 1,6-bisphosphate + H+  (cytosol)
   Genes: W295_S160_k141_120_198

40. Glycerol-3-phosphatase, EC 3.1.3.2, 3.1.3.21
   Glycerol 3-phosphate + H2O -> Glycerol + Phosphate  (cytosol)
   Genes: W295_S160_k141_151_23

41. Galactitol-1-phosphate dehydrogenase, EC 1.1.1.251
   Galactitol 1-phosphate + NAD+ <-> H+ + NADH + D-Tagatose 6-phosphate  (cytosol)
   Genes: W295_S160_k141_8_408

42. Phosphofructokinase, EC 2.7.1.11, 2.7.1.144, 2.7.1.56
   ATP + D-Tagatose 6-phosphate -> ADP + H+ + D-Tagatose 1,6-biphosphate  (cytosol)
   Genes: W295_S160_k141_90_36

43. Glycolate oxidase
   Glycolate + Menaquinone 8 -> Glyoxylate + Menaquinol 8  (cytosol)
   Genes: W295_S160_k141_52_77

44. 2-O-alpha-mannosyl-6-phosphate-D-glycerate hydrolase, EC 3.2.1.170
   H2O + 2(alpha-D-Mannosyl-6-phosphate)-D-glycerate -> (R)-Glycerate + D-Mannose 6-phosphate  (cytosol)
   Genes: W295_S160_k141_103_113 or W295_S160_k141_8_154

45. Tartronate semialdehyde reductase, EC 1.1.1.60
   2-Hydroxy-3-oxopropanoate + H+ + NADH <-> (R)-Glycerate + NAD+  (cytosol)
   Genes: W295_S160_k141_103_317

46. Mannose 6-phosphate phosphatase
   H2O + D-Mannose 6-phosphate -> D-Mannose + Phosphate  (cytosol)
   Genes: W295_S160_k141_151_23 or W295_S160_k141_8_373

47. Hexokinase (D-mannose:ATP), EC 2.7.1.1, 2.7.1.7
   ATP + D-Mannose -> ADP + H+ + D-Mannose 6-phosphate  (cytosol)
   Genes: W295_S160_k141_120_165

48. Phosphomannomutase, EC 5.4.2.8
   D-Mannose 1-phosphate <-> D-Mannose 6-phosphate  (cytosol)
   Genes: W295_S160_k141_151_7

49. Maltodextrin phosphorylase (maltohexaose), EC 2.4.1.1
   Maltohexaose + Phosphate <-> D-Glucose 1-phosphate + Maltopentaose  (cytosol)

50. UDPglucose--hexose-1-phosphate uridylyltransferase, EC 2.7.7.12
   Alpha-D-Galactose 1-phosphate + UDPglucose <-> D-Glucose 1-phosphate + UDPgalactose  (cytosol)
   Genes: W295_S160_k141_98_170

51. UDPglucose 4-epimerase, EC 5.1.3.2
   UDPglucose <-> UDPgalactose  (cytosol)
   Genes: W295_S160_k141_151_18 or W295_S160_k141_8_6

52. Maltooligosyltrehalose synthase (maltopentaose)
   Maltopentaose -> Maltotriosyltrehalose  (cytosol)

53. Maltooligosyltrehalose trehalohydrolase (maltotriosyltrehalose)
   H2O + Maltotriosyltrehalose -> Maltotriose + Trehalose  (cytosol)

54. Maltodextrin glucosidase (maltotriose), EC 3.2.1.20
   H2O + Maltotriose -> D-Glucose + Maltose  (cytosol)
   Genes: W295_S160_k141_103_127

55. TREP
   Phosphate + Trehalose -> D-Glucose 1-phosphate + D-Glucose  (cytosol)
   Genes: W295_S160_k141_103_67

56. 2-Oxobutanoate formate lyase, EC 2.3.1.54
   2-Oxobutanoate + CoA -> Formate + Propanoyl-CoA  (cytosol)
   Genes: W295_S160_k141_102_113 or W295_S160_k141_102_114 or W295_S160_k141_52_22 or W295_S160_k141_8_569 or W295_S160_k141_8_570

57. Phosphate acetyltransferase, EC 2.3.1.222, 2.3.1.8
   Phosphate + Propanoyl-CoA -> CoA + Propanoyl phosphate  (cytosol)
   Genes: W295_S160_k141_8_38

58. Sucrose hydrolyzing enzyme, EC 2.4.1.10, 2.4.1.4, 2.4.1.9, 3.2.1.10, 3.2.1.20, 3.2.1.26, 3.2.1.48
   H2O + Sucrose -> D-Fructose + D-Glucose  (cytosol)
   Genes: W295_S160_k141_89_93

59. Tagaturonate reductase, EC 1.1.1.58
   D-Altronate + NAD+ <-> H+ + NADH + D-Tagaturonate  (cytosol)

60. Trehalose-6-phosphate hydrolase, EC 3.2.1.122, 3.2.1.93
   H2O + Alpha,alpha'-Trehalose 6-phosphate -> D-Glucose 6-phosphate + D-Glucose  (cytosol)
   Genes: W295_S160_k141_103_107

61. Xylose isomerase, EC 5.3.1.5
   D-Xylose <-> D-Xylulose  (cytosol)
   Genes: W295_S160_k141_103_134 or W295_S160_k141_8_10

62. Xylulokinase, EC 2.7.1.17
   ATP + D-Xylulose -> ADP + H+ + D-Xylulose 5-phosphate  (cytosol)
   Genes: W295_S160_k141_103_133

63. Gamma-glutamyl-gamma aminobutyric acid dehydrogenase, EC 1.2.1.-
   Gamma-glutamyl-gamma-butyraldehyde + H2O + NADP+ <-> Gamma-glutamyl-gamma aminobutyric acid + 2 H+ + NADPH  (cytosol)

64. Gamma-glutamyl-gamma-aminobutyric acid hydrolase, EC 3.5.1.94
   Gamma-glutamyl-gamma aminobutyric acid + H2O -> 4-Aminobutanoate + L-Glutamate  (cytosol)
   Genes: W295_S160_k141_52_93

65. Gamma glutamyl putrescine synthase, EC 6.3.1.11
   ATP + L-Glutamate + Putrescine -> ADP + Gamma-glutamyl-putrescine + H+ + Phosphate  (cytosol)

66. Gamma glutamyl putrescine oxidase
   Gamma-glutamyl-putrescine + H2O + O2 -> Gamma-glutamyl-gamma-butyraldehyde + Hydrogen peroxide + Ammonium  (cytosol)

Subsystem: Alternate Carbon Metabolism